KBase model GCF_000196695.1: Citric Acid Cycle
Organism: Rhodococcus equi 103S
3 reactions and 9 genes.
The model file names no subsystems; reactions are grouped by the subsystem or pathway that their identifiers have in BiGG, VMH, KEGG or MetaCyc, so a group may be only a fragment of its pathway.

1. fumarate reductase (rxn08528_c0), EC 1.3.99.1
   Fumarate + 2-Demethylmenaquinol 8 <=> Succinate + 2-Demethylmenaquinone 8  (cytosol)
   Genes: (REQ_RS13300 and REQ_RS16835) or (REQ_RS16830 and REQ_RS06800 and REQ_RS21705 and REQ_RS16825) or (REQ_RS13295 and REQ_RS13300 and REQ_RS16835 and REQ_RS16840)

2. fumarate reductase (rxn08527_c0), EC 1.3.99.1
   Fumarate + Menaquinol 8 <=> Succinate + Menaquinone 8  (cytosol)
   Genes: (REQ_RS13300 and REQ_RS16835) or (REQ_RS16830 and REQ_RS16825 and REQ_RS21705 and REQ_RS06800) or (REQ_RS13295 and REQ_RS13300 and REQ_RS16835 and REQ_RS16840)

3. Malate dehydrogenase (menaquinone 8 as acceptor) (rxn08901_c0), EC 1.1.99.16
   L-Malate + Menaquinone 8 => Oxaloacetate + Menaquinol 8  (cytosol)
   Genes: REQ_RS09155